Glycerophospholipid metabolism in Plasmodium falciparum 3D7
Subsystem of iPfal19, curated P. falciparum 3D7 (maureencarey/paradigm), a genome-scale metabolic model of Plasmodium falciparum 3D7. It holds 129 reactions and 20 genes.
The model file names no subsystems; reactions are grouped by the subsystem or pathway that their identifiers have in BiGG, VMH, KEGG or MetaCyc, so a group may be only a fragment of its pathway.

1. 1-phosphatidylinositol-4-phosphate 5-kinase (PI4P5K)
   ATP + 0.01 Phosphatidyl 4D myo inositol -> ADP + H+ + 0.01 1 Phosphatidyl D myo inositol 4 5 bisphosphate  (cytosol)

2. diacylglycerol kinase (DAGK120)
   1,2-Diacyl-sn-glycerol (didodecanoyl, n-C12:0) + ATP -> ADP + H+ + 1,2-didodecanoyl-sn-glycerol 3-phosphate  (cytosol)
   Genes: PF3D7_1471400 or DGK1 [PF3D7_0930500]

3. phosphatidate cytidylyltransferase (DASYN120), EC 2.7.7.41
   CTP + H+ + 1,2-didodecanoyl-sn-glycerol 3-phosphate -> CDP-1,2-didodecanoylglycerol + Diphosphate  (cytosol)
   Genes: CDS [PF3D7_1409900]

4. CDP-diacylglycerol-serine O-phosphatidyltransferase (PSSA120), EC 2.7.8.8
   CDP-1,2-didodecanoylglycerol + L-Serine -> CMP + H+ + Phosphatidylserine (didodecanoyl, n-C12:0)  (cytosol)
   Genes: PSS [PF3D7_1366800]

5. Phosphatidylserine decarboxylase (PSD120), EC 4.1.1.65
   H+ + Phosphatidylserine (didodecanoyl, n-C12:0) -> CO2 + Phosphatidylethanolamine (didodecanoyl, n-C12:0)  (cytosol)
   Genes: PSD [PF3D7_0927900]

6. phospholipase A2 (PLIPA2E120pp)
   H2O + Phosphatidylethanolamine (didodecanoyl, n-C12:0) -> 1-Acyl-sn-glycero-3-phosphoethanolamine (n-C12:0) + Dodecanoate (n-C12:0) + H+  (cytosol)
   Genes: PATPL1 [PF3D7_0209100]

7. lysophospholipase (LPLIPAL1E120pp)
   1-Acyl-sn-glycero-3-phosphoethanolamine (n-C12:0) + H2O -> Dodecanoate (n-C12:0) + Sn-Glycero-3-phosphoethanolamine + H+  (cytosol)
   Genes: LPL20 [PF3D7_0702200] or PARE [PF3D7_0709700] or PF3D7_1038900 or PF3D7_1401500 or LPL1 [PF3D7_1476700] or LPL3 [PF3D7_1476800]

8. Glycerophosphodiester phosphodiesterase (Glycerophosphoethanolamine) (GPDDA2), EC 3.1.4.2, 3.1.4.46
   Sn-Glycero-3-phosphoethanolamine + H2O -> Ethanolamine + Glycerol 3-phosphate + H+  (cytosol)
   Genes: GDPD [PF3D7_1406300]

9. ethanolamine kinase (ETHAK), EC 2.7.1.82
   ATP + Ethanolamine -> ADP + Ethanolamine phosphate + H+  (cytosol)
   Genes: EK [PF3D7_1124600]

10. ethanolamine-phosphate cytidylyltransferase (PETHCT), EC 2.7.7.14
   CTP + Ethanolamine phosphate + H+ -> CDPethanolamine + Diphosphate  (cytosol)
   Genes: ECT [PF3D7_1347700]

11. CDP-diacylglycerol-glycerol-3-phosphate 3-phosphatidyltransferase (PGSA120), EC 2.7.8.5
   CDP-1,2-didodecanoylglycerol + Glycerol 3-phosphate -> CMP + H+ + Phosphatidylglycerophosphate (didodecanoyl, n-C12:0)  (cytosol)
   Genes: PGPS [PF3D7_0820200]

12. phosphatidylglycerophosphatase (PGPP120), EC 3.1.3.27
   H2O + Phosphatidylglycerophosphate (didodecanoyl, n-C12:0) -> Phosphatidylglycerol (didodecanoyl, n-C12:0) + Phosphate  (cytosol)

13. phospholipase A2 (PLIPA2G120pp)
   H2O + Phosphatidylglycerol (didodecanoyl, n-C12:0) -> 1-Acyl-sn-glycero-3-phosphoglycerol (n-C12:0) + Dodecanoate (n-C12:0) + H+  (cytosol)
   Genes: PATPL1 [PF3D7_0209100]

14. lysophospholipase (LPLIPAL1G120pp)
   1-Acyl-sn-glycero-3-phosphoglycerol (n-C12:0) + H2O -> Dodecanoate (n-C12:0) + Glycerophosphoglycerol + H+  (cytosol)
   Genes: LPL20 [PF3D7_0702200] or PARE [PF3D7_0709700] or PF3D7_1038900 or PF3D7_1401500 or LPL1 [PF3D7_1476700] or LPL3 [PF3D7_1476800]

15. Glycerophosphodiester phosphodiesterase (Glycerophosphoglycerol) (GPDDA4), EC 3.1.4.46
   Glycerophosphoglycerol + H2O -> Glycerol 3-phosphate + Glycerol + H+  (cytosol)
   Genes: GDPD [PF3D7_1406300]

16. CDP-diacylglycerol-glycerol-3-phosphate 3-phosphatidyltransferase (PGSA140)
   CDP-1,2-ditetradecanoylglycerol + Glycerol 3-phosphate -> CMP + H+ + Phosphatidylglycerophosphate (ditetradecanoyl, n-C14:0)  (cytosol)
   Genes: PGPS [PF3D7_0820200]

17. phosphatidylglycerophosphatase (PGPP140)
   H2O + Phosphatidylglycerophosphate (ditetradecanoyl, n-C14:0) -> Phosphatidylglycerol (ditetradecanoyl, n-C14:0) + Phosphate  (cytosol)

18. phospholipase A2 (PLIPA2G140pp)
   H2O + Phosphatidylglycerol (ditetradecanoyl, n-C14:0) -> 1-Acyl-sn-glycero-3-phosphoglycerol (n-C14:0) + H+ + Tetradecanoate (n-C14:0)  (cytosol)
   Genes: PATPL1 [PF3D7_0209100]

19. lysophospholipase (LPLIPAL1G140pp)
   1-Acyl-sn-glycero-3-phosphoglycerol (n-C14:0) + H2O -> Glycerophosphoglycerol + H+ + Tetradecanoate (n-C14:0)  (cytosol)
   Genes: LPL20 [PF3D7_0702200] or PARE [PF3D7_0709700] or PF3D7_1038900 or PF3D7_1401500 or LPL1 [PF3D7_1476700] or LPL3 [PF3D7_1476800]

20. lysophospholipase (LPLIPAL2ATE140)
   2-Acyl-sn-glycero-3-phosphoethanolamine (n-C14:0) + Phosphatidylglycerol (ditetradecanoyl, n-C14:0) -> Acyl phosphatidylglycerol (n-C14:0) + Sn-Glycero-3-phosphoethanolamine  (cytosol)
   Genes: LPL20 [PF3D7_0702200] or PARE [PF3D7_0709700] or PF3D7_1038900 or PF3D7_1401500 or LPL1 [PF3D7_1476700] or LPL3 [PF3D7_1476800]

21. lysophospholipase (LPLIPAL2ATG140)
   2-Acyl-sn-glycero-3-phosphoglycerol (n-C14:0) + Phosphatidylglycerol (ditetradecanoyl, n-C14:0) -> Acyl phosphatidylglycerol (n-C14:0) + Glycerophosphoglycerol  (cytosol)
   Genes: LPL20 [PF3D7_0702200] or PARE [PF3D7_0709700] or PF3D7_1038900 or PF3D7_1401500 or LPL1 [PF3D7_1476700] or LPL3 [PF3D7_1476800]

22. CDP-diacylglycerol-glycerol-3-phosphate 3-phosphatidyltransferase (PGSA141)
   CDP-1,2-ditetradec-7-enoylglycerol + Glycerol 3-phosphate -> CMP + H+ + Phosphatidylglycerophosphate (ditetradec-7-enoyl, n-C14:1)  (cytosol)
   Genes: PGPS [PF3D7_0820200]

23. phosphatidylglycerophosphatase (PGPP141)
   H2O + Phosphatidylglycerophosphate (ditetradec-7-enoyl, n-C14:1) -> Phosphatidylglycerol (ditetradec-7-enoyl, n-C14:1) + Phosphate  (cytosol)

24. phospholipase A2 (PLIPA2G141pp)
   H2O + Phosphatidylglycerol (ditetradec-7-enoyl, n-C14:1) -> 1-Acyl-sn-glycero-3-phosphoglycerol (n-C14:1) + H+ + Tetradecenoate (n-C14:1)  (cytosol)
   Genes: PATPL1 [PF3D7_0209100]

25. lysophospholipase (LPLIPAL1G141pp)
   1-Acyl-sn-glycero-3-phosphoglycerol (n-C14:1) + H2O -> Glycerophosphoglycerol + H+ + Tetradecenoate (n-C14:1)  (cytosol)
   Genes: LPL20 [PF3D7_0702200] or PARE [PF3D7_0709700] or PF3D7_1038900 or PF3D7_1401500 or LPL1 [PF3D7_1476700] or LPL3 [PF3D7_1476800]

26. lysophospholipase (LPLIPAL2ATE141)
   2-Acyl-sn-glycero-3-phosphoethanolamine (n-C14:1) + Phosphatidylglycerol (ditetradec-7-enoyl, n-C14:1) -> Acyl phosphatidylglycerol (n-C14:1) + Sn-Glycero-3-phosphoethanolamine  (cytosol)
   Genes: LPL20 [PF3D7_0702200] or PARE [PF3D7_0709700] or PF3D7_1038900 or PF3D7_1401500 or LPL1 [PF3D7_1476700] or LPL3 [PF3D7_1476800]

27. lysophospholipase (LPLIPAL2ATG141)
   2-Acyl-sn-glycero-3-phosphoglycerol (n-C14:1) + Phosphatidylglycerol (ditetradec-7-enoyl, n-C14:1) -> Acyl phosphatidylglycerol (n-C14:1) + Glycerophosphoglycerol  (cytosol)
   Genes: LPL20 [PF3D7_0702200] or PARE [PF3D7_0709700] or PF3D7_1038900 or PF3D7_1401500 or LPL1 [PF3D7_1476700] or LPL3 [PF3D7_1476800]

28. CDP-diacylglycerol-glycerol-3-phosphate 3-phosphatidyltransferase (PGSA160), EC 2.7.8.5
   CDP-1,2-dihexadecanoylglycerol + Glycerol 3-phosphate -> CMP + H+ + Phosphatidylglycerophosphate (dihexadecanoyl, n-C16:0)  (cytosol)
   Genes: PGPS [PF3D7_0820200]

29. phosphatidylglycerophosphatase (PGPP160), EC 3.1.3.27
   H2O + Phosphatidylglycerophosphate (dihexadecanoyl, n-C16:0) -> Phosphatidylglycerol (dihexadecanoyl, n-C16:0) + Phosphate  (cytosol)

30. phospholipase A2 (PLIPA2G160pp)
   H2O + Phosphatidylglycerol (dihexadecanoyl, n-C16:0) -> 1-Acyl-sn-glycero-3-phosphoglycerol (n-C16:0) + H+ + Hexadecanoate (n-C16:0)  (cytosol)
   Genes: PATPL1 [PF3D7_0209100]

31. lysophospholipase (LPLIPAL1G160pp)
   1-Acyl-sn-glycero-3-phosphoglycerol (n-C16:0) + H2O -> Glycerophosphoglycerol + H+ + Hexadecanoate (n-C16:0)  (cytosol)
   Genes: LPL20 [PF3D7_0702200] or PARE [PF3D7_0709700] or PF3D7_1038900 or PF3D7_1401500 or LPL1 [PF3D7_1476700] or LPL3 [PF3D7_1476800]

32. lysophospholipase (LPLIPAL2ATE160)
   2-Acyl-sn-glycero-3-phosphoethanolamine (n-C16:0) + Phosphatidylglycerol (dihexadecanoyl, n-C16:0) -> Acyl phosphatidylglycerol (n-C16:0) + Sn-Glycero-3-phosphoethanolamine  (cytosol)
   Genes: LPL20 [PF3D7_0702200] or PARE [PF3D7_0709700] or PF3D7_1038900 or PF3D7_1401500 or LPL1 [PF3D7_1476700] or LPL3 [PF3D7_1476800]

33. lysophospholipase (LPLIPAL2ATG160)
   2-Acyl-sn-glycero-3-phosphoglycerol (n-C16:0) + Phosphatidylglycerol (dihexadecanoyl, n-C16:0) -> Acyl phosphatidylglycerol (n-C16:0) + Glycerophosphoglycerol  (cytosol)
   Genes: LPL20 [PF3D7_0702200] or PARE [PF3D7_0709700] or PF3D7_1038900 or PF3D7_1401500 or LPL1 [PF3D7_1476700] or LPL3 [PF3D7_1476800]

34. CDP-diacylglycerol-glycerol-3-phosphate 3-phosphatidyltransferase (PGSA161), EC 2.7.8.5
   CDP-1,2-dihexadec-9-enoylglycerol + Glycerol 3-phosphate -> CMP + H+ + Phosphatidylglycerophosphate (dihexadec-9-enoyl, n-C16:1)  (cytosol)
   Genes: PGPS [PF3D7_0820200]

35. phosphatidylglycerophosphatase (PGPP161), EC 3.1.3.27
   H2O + Phosphatidylglycerophosphate (dihexadec-9-enoyl, n-C16:1) -> Phosphatidylglycerol (dihexadec-9-enoyl, n-C16:1) + Phosphate  (cytosol)

36. phospholipase A2 (PLIPA2G161pp)
   H2O + Phosphatidylglycerol (dihexadec-9-enoyl, n-C16:1) -> 1-Acyl-sn-glycero-3-phosphoglycerol (n-C16:1) + H+ + Hexadecenoate (n-C16:1)  (cytosol)
   Genes: PATPL1 [PF3D7_0209100]

37. lysophospholipase (LPLIPAL1G161pp)
   1-Acyl-sn-glycero-3-phosphoglycerol (n-C16:1) + H2O -> Glycerophosphoglycerol + H+ + Hexadecenoate (n-C16:1)  (cytosol)
   Genes: LPL20 [PF3D7_0702200] or PARE [PF3D7_0709700] or PF3D7_1038900 or PF3D7_1401500 or LPL1 [PF3D7_1476700] or LPL3 [PF3D7_1476800]

38. lysophospholipase (LPLIPAL2ATE161)
   2-Acyl-sn-glycero-3-phosphoethanolamine (n-C16:1) + Phosphatidylglycerol (dihexadec-9-enoyl, n-C16:1) -> Acyl phosphatidylglycerol (n-C16:1) + Sn-Glycero-3-phosphoethanolamine  (cytosol)
   Genes: LPL20 [PF3D7_0702200] or PARE [PF3D7_0709700] or PF3D7_1038900 or PF3D7_1401500 or LPL1 [PF3D7_1476700] or LPL3 [PF3D7_1476800]

39. lysophospholipase (LPLIPAL2ATG161)
   2-Acyl-sn-glycero-3-phosphoglycerol (n-C16:1) + Phosphatidylglycerol (dihexadec-9-enoyl, n-C16:1) -> Acyl phosphatidylglycerol (n-C16:1) + Glycerophosphoglycerol  (cytosol)
   Genes: LPL20 [PF3D7_0702200] or PARE [PF3D7_0709700] or PF3D7_1038900 or PF3D7_1401500 or LPL1 [PF3D7_1476700] or LPL3 [PF3D7_1476800]

40. CDP-diacylglycerol-glycerol-3-phosphate 3-phosphatidyltransferase (PGSA180), EC 2.7.8.5
   CDP-1,2-dioctadecanoylglycerol + Glycerol 3-phosphate -> CMP + H+ + Phosphatidylglycerophosphate (dioctadecanoyl, n-C18:0)  (cytosol)
   Genes: PGPS [PF3D7_0820200]

41. phosphatidylglycerophosphatase (PGPP180), EC 3.1.3.27
   H2O + Phosphatidylglycerophosphate (dioctadecanoyl, n-C18:0) -> Phosphatidylglycerol (dioctadecanoyl, n-C18:0) + Phosphate  (cytosol)

42. phospholipase A2 (PLIPA2G180pp)
   H2O + Phosphatidylglycerol (dioctadecanoyl, n-C18:0) -> 1-Acyl-sn-glycero-3-phosphoglycerol (n-C18:0) + H+ + Octadecanoate (n-C18:0)  (cytosol)
   Genes: PATPL1 [PF3D7_0209100]

43. lysophospholipase (LPLIPAL1G180pp)
   1-Acyl-sn-glycero-3-phosphoglycerol (n-C18:0) + H2O -> Glycerophosphoglycerol + H+ + Octadecanoate (n-C18:0)  (cytosol)
   Genes: LPL20 [PF3D7_0702200] or PARE [PF3D7_0709700] or PF3D7_1038900 or PF3D7_1401500 or LPL1 [PF3D7_1476700] or LPL3 [PF3D7_1476800]

44. lysophospholipase (LPLIPAL2ATE180)
   2-Acyl-sn-glycero-3-phosphoethanolamine (n-C18:0) + Phosphatidylglycerol (dioctadecanoyl, n-C18:0) -> Acyl phosphatidylglycerol (n-C18:0) + Sn-Glycero-3-phosphoethanolamine  (cytosol)
   Genes: LPL20 [PF3D7_0702200] or PARE [PF3D7_0709700] or PF3D7_1038900 or PF3D7_1401500 or LPL1 [PF3D7_1476700] or LPL3 [PF3D7_1476800]

45. lysophospholipase (LPLIPAL2ATG180)
   2-Acyl-sn-glycero-3-phosphoglycerol (n-C18:0) + Phosphatidylglycerol (dioctadecanoyl, n-C18:0) -> Acyl phosphatidylglycerol (n-C18:0) + Glycerophosphoglycerol  (cytosol)
   Genes: LPL20 [PF3D7_0702200] or PARE [PF3D7_0709700] or PF3D7_1038900 or PF3D7_1401500 or LPL1 [PF3D7_1476700] or LPL3 [PF3D7_1476800]

46. CDP-diacylglycerol-glycerol-3-phosphate 3-phosphatidyltransferase (PGSA181), EC 2.7.8.5
   CDP-1,2-dioctadec-11-enoylglycerol + Glycerol 3-phosphate -> CMP + H+ + Phosphatidylglycerophosphate (dioctadec-11-enoyl, n-C18:1)  (cytosol)
   Genes: PGPS [PF3D7_0820200]

47. phosphatidylglycerophosphatase (PGPP181), EC 3.1.3.27
   H2O + Phosphatidylglycerophosphate (dioctadec-11-enoyl, n-C18:1) -> Phosphatidylglycerol (dioctadec-11-enoyl, n-C18:1) + Phosphate  (cytosol)

48. phospholipase A2 (PLIPA2G181pp)
   H2O + Phosphatidylglycerol (dioctadec-11-enoyl, n-C18:1) -> 1-Acyl-sn-glycero-3-phosphoglycerol (n-C18:1) + H+ + Octadecenoate (n-C18:1)  (cytosol)
   Genes: PATPL1 [PF3D7_0209100]

49. lysophospholipase (LPLIPAL1G181pp)
   1-Acyl-sn-glycero-3-phosphoglycerol (n-C18:1) + H2O -> Glycerophosphoglycerol + H+ + Octadecenoate (n-C18:1)  (cytosol)
   Genes: LPL20 [PF3D7_0702200] or PARE [PF3D7_0709700] or PF3D7_1038900 or PF3D7_1401500 or LPL1 [PF3D7_1476700] or LPL3 [PF3D7_1476800]

50. lysophospholipase (LPLIPAL2ATE181)
   2-Acyl-sn-glycero-3-phosphoethanolamine (n-C18:1) + Phosphatidylglycerol (dioctadec-11-enoyl, n-C18:1) -> Acyl phosphatidylglycerol (n-C18:1) + Sn-Glycero-3-phosphoethanolamine  (cytosol)
   Genes: LPL20 [PF3D7_0702200] or PARE [PF3D7_0709700] or PF3D7_1038900 or PF3D7_1401500 or LPL1 [PF3D7_1476700] or LPL3 [PF3D7_1476800]

51. Lysophospholipase L2 (acyltransferase, 2-acyl-glycerophosphoglycerol, n-C18:1) (LPLIPAL2ATG181)
   2-Acyl-sn-glycero-3-phosphoglycerol (n-C18:1) + Phosphatidylglycerol (dioctadec-11-enoyl, n-C18:1) -> Acyl phosphatidylglycerol (n-C18:1) + Glycerophosphoglycerol  (cytosol)
   Genes: LPL20 [PF3D7_0702200] or PARE [PF3D7_0709700] or PF3D7_1038900 or PF3D7_1401500 or LPL1 [PF3D7_1476700] or LPL3 [PF3D7_1476800]

52. lysophospholipase (LPLIPAL2ATE120)
   2-Acyl-sn-glycero-3-phosphoethanolamine (n-C12:0) + Phosphatidylglycerol (didodecanoyl, n-C12:0) -> Acyl phosphatidylglycerol (n-C12:0) + Sn-Glycero-3-phosphoethanolamine  (cytosol)
   Genes: LPL20 [PF3D7_0702200] or PARE [PF3D7_0709700] or PF3D7_1038900 or PF3D7_1401500 or LPL1 [PF3D7_1476700] or LPL3 [PF3D7_1476800]

53. lysophospholipase (LPLIPAL2ATG120)
   2-Acyl-sn-glycero-3-phosphoglycerol (n-C12:0) + Phosphatidylglycerol (didodecanoyl, n-C12:0) -> Acyl phosphatidylglycerol (n-C12:0) + Glycerophosphoglycerol  (cytosol)
   Genes: LPL20 [PF3D7_0702200] or PARE [PF3D7_0709700] or PF3D7_1038900 or PF3D7_1401500 or LPL1 [PF3D7_1476700] or LPL3 [PF3D7_1476800]

54. phospholipase A2 (PLIPA2A120pp), EC 3.1.1.4
   H2O + 1,2-didodecanoyl-sn-glycerol 3-phosphate -> 1-dodecanoyl-sn-glycerol 3-phosphate + Dodecanoate (n-C12:0) + H+  (cytosol)
   Genes: PATPL1 [PF3D7_0209100]

55. lysophospholipase (LPLIPAL1A120pp), EC 3.1.1.5
   1-dodecanoyl-sn-glycerol 3-phosphate + H2O -> Dodecanoate (n-C12:0) + Glycerol 3-phosphate + H+  (cytosol)
   Genes: LPL20 [PF3D7_0702200] or PARE [PF3D7_0709700] or PF3D7_1038900 or PF3D7_1401500 or LPL1 [PF3D7_1476700] or LPL3 [PF3D7_1476800]

56. diacylglycerol kinase (DAGK140)
   1,2-Diacyl-sn-glycerol (ditetradecanoyl, n-C14:0) + ATP -> ADP + H+ + 1,2-ditetradecanoyl-sn-glycerol 3-phosphate  (cytosol)
   Genes: PF3D7_1471400 or DGK1 [PF3D7_0930500]

57. phosphatidate cytidylyltransferase (DASYN140), EC 2.7.7.41
   CTP + H+ + 1,2-ditetradecanoyl-sn-glycerol 3-phosphate -> CDP-1,2-ditetradecanoylglycerol + Diphosphate  (cytosol)
   Genes: CDS [PF3D7_1409900]

58. CDP-diacylglycerol-serine O-phosphatidyltransferase (PSSA140)
   CDP-1,2-ditetradecanoylglycerol + L-Serine -> CMP + H+ + Phosphatidylserine (ditetradecanoyl, n-C14:0)  (cytosol)
   Genes: PSS [PF3D7_1366800]

59. Phosphatidylserine decarboxylase (PSD140)
   H+ + Phosphatidylserine (ditetradecanoyl, n-C14:0) -> CO2 + Phosphatidylethanolamine (ditetradecanoyl, n-C14:0)  (cytosol)
   Genes: PSD [PF3D7_0927900]

60. phospholipase A2 (PLIPA2A140pp), EC 3.1.1.4
   H2O + 1,2-ditetradecanoyl-sn-glycerol 3-phosphate -> 1-tetradecanoyl-sn-glycerol 3-phosphate + H+ + Tetradecanoate (n-C14:0)  (cytosol)
   Genes: PATPL1 [PF3D7_0209100]

61. lysophospholipase (LPLIPAL1A140pp), EC 3.1.1.5
   1-tetradecanoyl-sn-glycerol 3-phosphate + H2O -> Glycerol 3-phosphate + H+ + Tetradecanoate (n-C14:0)  (cytosol)
   Genes: LPL20 [PF3D7_0702200] or PARE [PF3D7_0709700] or PF3D7_1038900 or PF3D7_1401500 or LPL1 [PF3D7_1476700] or LPL3 [PF3D7_1476800]

62. diacylglycerol kinase (DAGK141)
   1,2-Diacyl-sn-glycerol (ditetradec-7-enoyl, n-C14:1) + ATP -> ADP + H+ + 1,2-ditetradec-7-enoyl-sn-glycerol 3-phosphate  (cytosol)
   Genes: PF3D7_1471400 or DGK1 [PF3D7_0930500]

63. phosphatidate cytidylyltransferase (DASYN141), EC 2.7.7.41
   CTP + H+ + 1,2-ditetradec-7-enoyl-sn-glycerol 3-phosphate -> CDP-1,2-ditetradec-7-enoylglycerol + Diphosphate  (cytosol)
   Genes: CDS [PF3D7_1409900]

64. CDP-diacylglycerol-serine O-phosphatidyltransferase (PSSA141)
   CDP-1,2-ditetradec-7-enoylglycerol + L-Serine -> CMP + H+ + Phosphatidylserine (ditetradec-7-enoyl, n-C14:1)  (cytosol)
   Genes: PSS [PF3D7_1366800]

65. Phosphatidylserine decarboxylase (PSD141)
   H+ + Phosphatidylserine (ditetradec-7-enoyl, n-C14:1) -> CO2 + Phosphatidylethanolamine (ditetradec-7-enoyl, n-C14:1)  (cytosol)
   Genes: PSD [PF3D7_0927900]

66. phospholipase A2 (PLIPA2E141pp)
   H2O + Phosphatidylethanolamine (ditetradec-7-enoyl, n-C14:1) -> 1-Acyl-sn-glycero-3-phosphoethanolamine (n-C14:1) + H+ + Tetradecenoate (n-C14:1)  (cytosol)
   Genes: PATPL1 [PF3D7_0209100]

67. lysophospholipase (LPLIPAL1E141pp)
   1-Acyl-sn-glycero-3-phosphoethanolamine (n-C14:1) + H2O -> Sn-Glycero-3-phosphoethanolamine + H+ + Tetradecenoate (n-C14:1)  (cytosol)
   Genes: LPL20 [PF3D7_0702200] or PARE [PF3D7_0709700] or PF3D7_1038900 or PF3D7_1401500 or LPL1 [PF3D7_1476700] or LPL3 [PF3D7_1476800]

68. phospholipase A2 (PLIPA2A141pp), EC 3.1.1.4
   H2O + 1,2-ditetradec-7-enoyl-sn-glycerol 3-phosphate -> 1-tetradec-7-enoyl-sn-glycerol 3-phosphate + H+ + Tetradecenoate (n-C14:1)  (cytosol)
   Genes: PATPL1 [PF3D7_0209100]

69. lysophospholipase (LPLIPAL1A141pp), EC 3.1.1.5
   1-tetradec-7-enoyl-sn-glycerol 3-phosphate + H2O -> Glycerol 3-phosphate + H+ + Tetradecenoate (n-C14:1)  (cytosol)
   Genes: LPL20 [PF3D7_0702200] or PARE [PF3D7_0709700] or PF3D7_1038900 or PF3D7_1401500 or LPL1 [PF3D7_1476700] or LPL3 [PF3D7_1476800]

70. diacylglycerol kinase (DAGK160), EC 2.7.1.107
   1,2-Diacyl-sn-glycerol (dihexadecanoyl, n-C16:0) + ATP -> ADP + H+ + 1,2-dihexadecanoyl-sn-glycerol 3-phosphate  (cytosol)
   Genes: PF3D7_1471400 or DGK1 [PF3D7_0930500]

71. phosphatidate cytidylyltransferase (DASYN160), EC 2.7.7.41
   CTP + H+ + 1,2-dihexadecanoyl-sn-glycerol 3-phosphate -> CDP-1,2-dihexadecanoylglycerol + Diphosphate  (cytosol)
   Genes: CDS [PF3D7_1409900]

72. CDP-diacylglycerol-serine O-phosphatidyltransferase (PSSA160), EC 2.7.8.8
   CDP-1,2-dihexadecanoylglycerol + L-Serine -> CMP + H+ + Phosphatidylserine (dihexadecanoyl, n-C16:0)  (cytosol)
   Genes: PSS [PF3D7_1366800]

73. Phosphatidylserine decarboxylase (PSD160), EC 4.1.1.65
   H+ + Phosphatidylserine (dihexadecanoyl, n-C16:0) -> CO2 + Phosphatidylethanolamine (dihexadecanoyl, n-C16:0)  (cytosol)
   Genes: PSD [PF3D7_0927900]

74. phospholipase A2 (PLIPA2A160pp), EC 3.1.1.4
   H2O + 1,2-dihexadecanoyl-sn-glycerol 3-phosphate -> 1-hexadecanoyl-sn-glycerol 3-phosphate + H+ + Hexadecanoate (n-C16:0)  (cytosol)
   Genes: PATPL1 [PF3D7_0209100]

75. lysophospholipase (LPLIPAL1A160pp), EC 3.1.1.5
   1-hexadecanoyl-sn-glycerol 3-phosphate + H2O -> Glycerol 3-phosphate + H+ + Hexadecanoate (n-C16:0)  (cytosol)
   Genes: LPL20 [PF3D7_0702200] or PARE [PF3D7_0709700] or PF3D7_1038900 or PF3D7_1401500 or LPL1 [PF3D7_1476700] or LPL3 [PF3D7_1476800]

76. diacylglycerol kinase (DAGK161)
   1,2-Diacyl-sn-glycerol (dihexadec-9-enoyl, n-C16:1) + ATP -> ADP + H+ + 1,2-dihexadec-9-enoyl-sn-glycerol 3-phosphate  (cytosol)
   Genes: PF3D7_1471400 or DGK1 [PF3D7_0930500]

77. phosphatidate cytidylyltransferase (DASYN161), EC 2.7.7.41
   CTP + H+ + 1,2-dihexadec-9-enoyl-sn-glycerol 3-phosphate -> CDP-1,2-dihexadec-9-enoylglycerol + Diphosphate  (cytosol)
   Genes: CDS [PF3D7_1409900]

78. CDP-diacylglycerol-serine O-phosphatidyltransferase (PSSA161), EC 2.7.8.8
   CDP-1,2-dihexadec-9-enoylglycerol + L-Serine -> CMP + H+ + Phosphatidylserine (dihexadec-9-enoyl, n-C16:1)  (cytosol)
   Genes: PSS [PF3D7_1366800]

79. Phosphatidylserine decarboxylase (PSD161), EC 4.1.1.65
   H+ + Phosphatidylserine (dihexadec-9-enoyl, n-C16:1) -> CO2 + Phosphatidylethanolamine (dihexadec-9enoyl, n-C16:1)  (cytosol)
   Genes: PSD [PF3D7_0927900]

80. phospholipase A2 (PLIPA2A161pp)
   H2O + 1,2-dihexadec-9-enoyl-sn-glycerol 3-phosphate -> 1-hexadec-9-enoyl-sn-glycerol 3-phosphate + H+ + Hexadecenoate (n-C16:1)  (cytosol)
   Genes: PATPL1 [PF3D7_0209100]

81. lysophospholipase (LPLIPAL1A161pp)
   1-hexadec-9-enoyl-sn-glycerol 3-phosphate + H2O -> Glycerol 3-phosphate + H+ + Hexadecenoate (n-C16:1)  (cytosol)
   Genes: LPL20 [PF3D7_0702200] or PARE [PF3D7_0709700] or PF3D7_1038900 or PF3D7_1401500 or LPL1 [PF3D7_1476700] or LPL3 [PF3D7_1476800]

82. diacylglycerol kinase (DAGK180)
   1,2-Diacyl-sn-glycerol (dioctadecanoyl, n-C18:0) + ATP -> ADP + H+ + 1,2-dioctadecanoyl-sn-glycerol 3-phosphate  (cytosol)
   Genes: PF3D7_1471400 or DGK1 [PF3D7_0930500]

83. phosphatidate cytidylyltransferase (DASYN180), EC 2.7.7.41
   CTP + H+ + 1,2-dioctadecanoyl-sn-glycerol 3-phosphate -> CDP-1,2-dioctadecanoylglycerol + Diphosphate  (cytosol)
   Genes: CDS [PF3D7_1409900]

84. CDP-diacylglycerol-serine O-phosphatidyltransferase (PSSA180), EC 2.7.8.8
   CDP-1,2-dioctadecanoylglycerol + L-Serine -> CMP + H+ + Phosphatidylserine (dioctadecanoyl, n-C18:0)  (cytosol)
   Genes: PSS [PF3D7_1366800]

85. Phosphatidylserine decarboxylase (PSD180), EC 4.1.1.65
   H+ + Phosphatidylserine (dioctadecanoyl, n-C18:0) -> CO2 + Phosphatidylethanolamine (dioctadecanoyl, n-C18:0)  (cytosol)
   Genes: PSD [PF3D7_0927900]

86. phospholipase A2 (PLIPA2A180pp), EC 3.1.1.4
   H2O + 1,2-dioctadecanoyl-sn-glycerol 3-phosphate -> 1-octadecanoyl-sn-glycerol 3-phosphate + H+ + Octadecanoate (n-C18:0)  (cytosol)
   Genes: PATPL1 [PF3D7_0209100]

87. lysophospholipase (LPLIPAL1A180pp), EC 3.1.1.5
   1-octadecanoyl-sn-glycerol 3-phosphate + H2O -> Glycerol 3-phosphate + H+ + Octadecanoate (n-C18:0)  (cytosol)
   Genes: LPL20 [PF3D7_0702200] or PARE [PF3D7_0709700] or PF3D7_1038900 or PF3D7_1401500 or LPL1 [PF3D7_1476700] or LPL3 [PF3D7_1476800]

88. diacylglycerol kinase (DAGK181)
   1,2-Diacyl-sn-glycerol (dioctadec-11-enoyl, n-C18:1) + ATP -> ADP + H+ + 1,2-dioctadec-11-enoyl-sn-glycerol 3-phosphate  (cytosol)
   Genes: PF3D7_1471400 or DGK1 [PF3D7_0930500]

89. phosphatidate cytidylyltransferase (DASYN181), EC 2.7.7.41
   CTP + H+ + 1,2-dioctadec-11-enoyl-sn-glycerol 3-phosphate -> CDP-1,2-dioctadec-11-enoylglycerol + Diphosphate  (cytosol)
   Genes: CDS [PF3D7_1409900]

90. CDP-diacylglycerol-serine O-phosphatidyltransferase (PSSA181), EC 2.7.8.8
   CDP-1,2-dioctadec-11-enoylglycerol + L-Serine -> CMP + H+ + Phosphatidylserine (dioctadec-11-enoyl, n-C18:1)  (cytosol)
   Genes: PSS [PF3D7_1366800]

91. Phosphatidylserine decarboxylase (PSD181), EC 4.1.1.65
   H+ + Phosphatidylserine (dioctadec-11-enoyl, n-C18:1) -> CO2 + Phosphatidylethanolamine (dioctadec-11-enoyl, n-C18:1)  (cytosol)
   Genes: PSD [PF3D7_0927900]

92. phospholipase A2 (PLIPA2E181pp)
   H2O + Phosphatidylethanolamine (dioctadec-11-enoyl, n-C18:1) -> 1-Acyl-sn-glycero-3-phosphoethanolamine (n-C18:1) + H+ + Octadecenoate (n-C18:1)  (cytosol)
   Genes: PATPL1 [PF3D7_0209100]

93. phospholipase A2 (PLIPA2A181pp)
   H2O + 1,2-dioctadec-11-enoyl-sn-glycerol 3-phosphate -> 1-octadec-11-enoyl-sn-glycerol 3-phosphate + H+ + Octadecenoate (n-C18:1)  (cytosol)
   Genes: PATPL1 [PF3D7_0209100]

94. lysophospholipase (LPLIPAL1A181pp)
   1-octadec-11-enoyl-sn-glycerol 3-phosphate + H2O -> Glycerol 3-phosphate + H+ + Octadecenoate (n-C18:1)  (cytosol)
   Genes: LPL20 [PF3D7_0702200] or PARE [PF3D7_0709700] or PF3D7_1038900 or PF3D7_1401500 or LPL1 [PF3D7_1476700] or LPL3 [PF3D7_1476800]

95. lysophospholipase (LPLPS1AGPE180)
   1-Acyl-sn-glycero-3-phosphoethanolamine (n-C18:0) + H2O -> Sn-Glycero-3-phosphoethanolamine + H+ + Octadecanoate (n-C18:0)  (cytosol)
   Genes: LPL20 [PF3D7_0702200] or PARE [PF3D7_0709700] or PF3D7_1038900 or PF3D7_1401500 or LPL1 [PF3D7_1476700] or LPL3 [PF3D7_1476800]

96. lysophospholipase (LPLIPAL2A120), EC 3.1.1.5
   2-dodecanoyl-sn-glycerol 3-phosphate + H2O -> Dodecanoate (n-C12:0) + Glycerol 3-phosphate + 2 H+  (cytosol)
   Genes: LPL20 [PF3D7_0702200] or PARE [PF3D7_0709700] or PF3D7_1038900 or PF3D7_1401500 or LPL1 [PF3D7_1476700] or LPL3 [PF3D7_1476800]

97. lysophospholipase (LPLIPAL2A140), EC 3.1.1.5
   2-tetradecanoyl-sn-glycerol 3-phosphate + H2O -> Glycerol 3-phosphate + 2 H+ + Tetradecanoate (n-C14:0)  (cytosol)
   Genes: LPL20 [PF3D7_0702200] or PARE [PF3D7_0709700] or PF3D7_1038900 or PF3D7_1401500 or LPL1 [PF3D7_1476700] or LPL3 [PF3D7_1476800]

98. lysophospholipase (LPLIPAL2A141), EC 3.1.1.5
   2-tetradec-7-enoyl-sn-glycerol 3-phosphate + H2O -> Glycerol 3-phosphate + 2 H+ + Tetradecenoate (n-C14:1)  (cytosol)
   Genes: LPL20 [PF3D7_0702200] or PARE [PF3D7_0709700] or PF3D7_1038900 or PF3D7_1401500 or LPL1 [PF3D7_1476700] or LPL3 [PF3D7_1476800]

99. lysophospholipase (LPLIPAL2A160), EC 3.1.1.5
   2-hexadecanoyl-sn-glycerol 3-phosphate + H2O -> Glycerol 3-phosphate + 2 H+ + Hexadecanoate (n-C16:0)  (cytosol)
   Genes: LPL20 [PF3D7_0702200] or PARE [PF3D7_0709700] or PF3D7_1038900 or PF3D7_1401500 or LPL1 [PF3D7_1476700] or LPL3 [PF3D7_1476800]

100. lysophospholipase (LPLIPAL2A161)
   2-hexadec-9-enoyl-sn-glycerol 3-phosphate + H2O -> Glycerol 3-phosphate + 2 H+ + Hexadecenoate (n-C16:1)  (cytosol)
   Genes: LPL20 [PF3D7_0702200] or PARE [PF3D7_0709700] or PF3D7_1038900 or PF3D7_1401500 or LPL1 [PF3D7_1476700] or LPL3 [PF3D7_1476800]

101. lysophospholipase (LPLIPAL2A180), EC 3.1.1.5
   2-octadecanoyl-sn-glycerol 3-phosphate + H2O -> Glycerol 3-phosphate + 2 H+ + Octadecanoate (n-C18:0)  (cytosol)
   Genes: LPL20 [PF3D7_0702200] or PARE [PF3D7_0709700] or PF3D7_1038900 or PF3D7_1401500 or LPL1 [PF3D7_1476700] or LPL3 [PF3D7_1476800]

102. lysophospholipase (LPLIPAL2A181)
   2-octadec-11-enoyl-sn-glycerol 3-phosphate + H2O -> Glycerol 3-phosphate + 2 H+ + Octadecenoate (n-C18:1)  (cytosol)
   Genes: LPL20 [PF3D7_0702200] or PARE [PF3D7_0709700] or PF3D7_1038900 or PF3D7_1401500 or LPL1 [PF3D7_1476700] or LPL3 [PF3D7_1476800]

103. lysophospholipase (LPLIPAL2E120)
   2-Acyl-sn-glycero-3-phosphoethanolamine (n-C12:0) + H2O -> Dodecanoate (n-C12:0) + Sn-Glycero-3-phosphoethanolamine + H+  (cytosol)
   Genes: LPL20 [PF3D7_0702200] or PARE [PF3D7_0709700] or PF3D7_1038900 or PF3D7_1401500 or LPL1 [PF3D7_1476700] or LPL3 [PF3D7_1476800]

104. lysophospholipase (LPLIPAL2E140)
   2-Acyl-sn-glycero-3-phosphoethanolamine (n-C14:0) + H2O -> Sn-Glycero-3-phosphoethanolamine + H+ + Tetradecanoate (n-C14:0)  (cytosol)
   Genes: LPL20 [PF3D7_0702200] or PARE [PF3D7_0709700] or PF3D7_1038900 or PF3D7_1401500 or LPL1 [PF3D7_1476700] or LPL3 [PF3D7_1476800]

105. lysophospholipase (LPLIPAL2E141)
   2-Acyl-sn-glycero-3-phosphoethanolamine (n-C14:1) + H2O -> Sn-Glycero-3-phosphoethanolamine + H+ + Tetradecenoate (n-C14:1)  (cytosol)
   Genes: LPL20 [PF3D7_0702200] or PARE [PF3D7_0709700] or PF3D7_1038900 or PF3D7_1401500 or LPL1 [PF3D7_1476700] or LPL3 [PF3D7_1476800]

106. lysophospholipase (LPLIPAL2E160), EC 3.1.1.5
   2-Acyl-sn-glycero-3-phosphoethanolamine (n-C16:0) + H2O -> Sn-Glycero-3-phosphoethanolamine + H+ + Hexadecanoate (n-C16:0)  (cytosol)
   Genes: LPL20 [PF3D7_0702200] or PARE [PF3D7_0709700] or PF3D7_1038900 or PF3D7_1401500 or LPL1 [PF3D7_1476700] or LPL3 [PF3D7_1476800]

107. lysophospholipase (LPLIPAL2E161)
   2-Acyl-sn-glycero-3-phosphoethanolamine (n-C16:1) + H2O -> Sn-Glycero-3-phosphoethanolamine + H+ + Hexadecenoate (n-C16:1)  (cytosol)
   Genes: LPL20 [PF3D7_0702200] or PARE [PF3D7_0709700] or PF3D7_1038900 or PF3D7_1401500 or LPL1 [PF3D7_1476700] or LPL3 [PF3D7_1476800]

108. lysophospholipase (LPLIPAL2E180), EC 3.1.1.5
   2-Acyl-sn-glycero-3-phosphoethanolamine (n-C18:0) + H2O -> Sn-Glycero-3-phosphoethanolamine + H+ + Octadecanoate (n-C18:0)  (cytosol)
   Genes: LPL20 [PF3D7_0702200] or PARE [PF3D7_0709700] or PF3D7_1038900 or PF3D7_1401500 or LPL1 [PF3D7_1476700] or LPL3 [PF3D7_1476800]

109. lysophospholipase (LPLIPAL2E181)
   2-Acyl-sn-glycero-3-phosphoethanolamine (n-C18:1) + H2O -> Sn-Glycero-3-phosphoethanolamine + H+ + Octadecenoate (n-C18:1)  (cytosol)
   Genes: LPL20 [PF3D7_0702200] or PARE [PF3D7_0709700] or PF3D7_1038900 or PF3D7_1401500 or LPL1 [PF3D7_1476700] or LPL3 [PF3D7_1476800]

110. lysophospholipase (LPLIPAL2G120)
   2-Acyl-sn-glycero-3-phosphoglycerol (n-C12:0) + H2O -> Dodecanoate (n-C12:0) + Glycerophosphoglycerol + H+  (cytosol)
   Genes: LPL20 [PF3D7_0702200] or PARE [PF3D7_0709700] or PF3D7_1038900 or PF3D7_1401500 or LPL1 [PF3D7_1476700] or LPL3 [PF3D7_1476800]

111. lysophospholipase (LPLIPAL2G140)
   2-Acyl-sn-glycero-3-phosphoglycerol (n-C14:0) + H2O -> Glycerophosphoglycerol + H+ + Tetradecanoate (n-C14:0)  (cytosol)
   Genes: LPL20 [PF3D7_0702200] or PARE [PF3D7_0709700] or PF3D7_1038900 or PF3D7_1401500 or LPL1 [PF3D7_1476700] or LPL3 [PF3D7_1476800]

112. lysophospholipase (LPLIPAL2G141)
   2-Acyl-sn-glycero-3-phosphoglycerol (n-C14:1) + H2O -> Glycerophosphoglycerol + H+ + Tetradecenoate (n-C14:1)  (cytosol)
   Genes: LPL20 [PF3D7_0702200] or PARE [PF3D7_0709700] or PF3D7_1038900 or PF3D7_1401500 or LPL1 [PF3D7_1476700] or LPL3 [PF3D7_1476800]

113. lysophospholipase (LPLIPAL2G160)
   2-Acyl-sn-glycero-3-phosphoglycerol (n-C16:0) + H2O -> Glycerophosphoglycerol + H+ + Hexadecanoate (n-C16:0)  (cytosol)
   Genes: LPL20 [PF3D7_0702200] or PARE [PF3D7_0709700] or PF3D7_1038900 or PF3D7_1401500 or LPL1 [PF3D7_1476700] or LPL3 [PF3D7_1476800]

114. lysophospholipase (LPLIPAL2G161)
   2-Acyl-sn-glycero-3-phosphoglycerol (n-C16:1) + H2O -> Glycerophosphoglycerol + H+ + Hexadecenoate (n-C16:1)  (cytosol)
   Genes: LPL20 [PF3D7_0702200] or PARE [PF3D7_0709700] or PF3D7_1038900 or PF3D7_1401500 or LPL1 [PF3D7_1476700] or LPL3 [PF3D7_1476800]

115. lysophospholipase (LPLIPAL2G180)
   2-Acyl-sn-glycero-3-phosphoglycerol (n-C18:0) + H2O -> Glycerophosphoglycerol + H+ + Octadecanoate (n-C18:0)  (cytosol)
   Genes: LPL20 [PF3D7_0702200] or PARE [PF3D7_0709700] or PF3D7_1038900 or PF3D7_1401500 or LPL1 [PF3D7_1476700] or LPL3 [PF3D7_1476800]

116. lysophospholipase (LPLIPAL2G181)
   2-Acyl-sn-glycero-3-phosphoglycerol (n-C18:1) + H2O -> Glycerophosphoglycerol + H+ + Octadecenoate (n-C18:1)  (cytosol)
   Genes: LPL20 [PF3D7_0702200] or PARE [PF3D7_0709700] or PF3D7_1038900 or PF3D7_1401500 or LPL1 [PF3D7_1476700] or LPL3 [PF3D7_1476800]

117. Cardiolipin hydrolase (periplasm, n-C12:0) (CLPNH120pp)
   Cardiolipin (tetradodecanoyl, n-C12:0) + H2O -> H+ + 1,2-didodecanoyl-sn-glycerol 3-phosphate + Phosphatidylglycerol (didodecanoyl, n-C12:0)  (cytosol)

118. Cardiolipin hydrolase (periplasm, n-C14:0) (CLPNH140pp)
   Cardiolipin (tetratetradecanoyl, n-C14:0) + H2O -> H+ + 1,2-ditetradecanoyl-sn-glycerol 3-phosphate + Phosphatidylglycerol (ditetradecanoyl, n-C14:0)  (cytosol)

119. Cardiolipin hydrolase (periplasm, n-C14:1) (CLPNH141pp)
   Cardiolipin (tetratetradec-7-enoyl, n-C14:1) + H2O -> H+ + 1,2-ditetradec-7-enoyl-sn-glycerol 3-phosphate + Phosphatidylglycerol (ditetradec-7-enoyl, n-C14:1)  (cytosol)

120. Cardiolipin hydrolase (periplasm, n-C16:0) (CLPNH160pp)
   Cardiolipin (tetrahexadecanoyl, n-C16:0) + H2O -> H+ + 1,2-dihexadecanoyl-sn-glycerol 3-phosphate + Phosphatidylglycerol (dihexadecanoyl, n-C16:0)  (cytosol)

121. Cardiolipin hydrolase (periplasm, n-C16:1) (CLPNH161pp)
   Cardiolipin (tetrahexadec-9-enoyl, n-C16:1) + H2O -> H+ + 1,2-dihexadec-9-enoyl-sn-glycerol 3-phosphate + Phosphatidylglycerol (dihexadec-9-enoyl, n-C16:1)  (cytosol)

122. Cardiolipin hydrolase (periplasm, n-C18:0) (CLPNH180pp)
   Cardiolipin (tetraoctadecanoyl, n-C18:0) + H2O -> H+ + 1,2-dioctadecanoyl-sn-glycerol 3-phosphate + Phosphatidylglycerol (dioctadecanoyl, n-C18:0)  (cytosol)

123. Cardiolipin hydrolase (periplasm, n-C18:1) (CLPNH181pp)
   Cardiolipin (tetraoctadec-11-enoyl, n-C18:1) + H2O -> H+ + 1,2-dioctadec-11-enoyl-sn-glycerol 3-phosphate + Phosphatidylglycerol (dioctadec-11-enoyl, n-C18:1)  (cytosol)

124. Glycerophosphodiester phosphodiesterase (Glycerophosphocholine) (GPDDA1), EC 3.1.4.2, 3.1.4.46
   Sn-Glycero-3-phosphocholine + H2O -> Choline + Glycerol 3-phosphate + H+  (cytosol)
   Genes: GDPD [PF3D7_1406300]

125. choline kinase (CHOLK), EC 2.7.1.32
   ATP + Choline -> ADP + Choline phosphate + H+  (cytosol)
   Genes: CK [PF3D7_1401800]

126. choline-phosphate cytidylyltransferase (CHLPCTD), EC 2.7.7.15
   Choline phosphate + CTP + H+ -> CDPcholine + Diphosphate  (cytosol)
   Genes: CCT [PF3D7_1316600]

127. Glycerophosphodiester phosphodiesterase (Glycerophosphoserine) (GPDDA3), EC 3.1.4.46
   Glycerophosphoserine + H2O -> Glycerol 3-phosphate + H+ + L-Serine  (cytosol)
   Genes: GDPD [PF3D7_1406300]

128. Glycerophosphodiester phosphodiesterase (Glycerophosphoinositol) (GPDDA5), EC 3.1.4.44
   Sn-Glycero-3-phospho-1-inositol + H2O -> Glycerol 3-phosphate + H+ + Myo-Inositol  (cytosol)
   Genes: GDPD [PF3D7_1406300]

129. Glycerol 3 phosphate dehydrogenase  NAD (G3PD1ir), EC 1.1.1.94, 1.1.1.8
   Dihydroxyacetone phosphate + H+ + NADH -> Glycerol 3-phosphate + NAD+  (cytosol)
   Genes: PF3D7_1216200 or G3PDH [PF3D7_1114800]

Genes: CCT, CK, PF3D7_1471400, DGK1, CDS, EK, ECT, PSD, PSS, LPL20, PARE, PF3D7_1038900, PF3D7_1401500, LPL1, LPL3, PATPL1, PGPS, GDPD, PF3D7_1216200, G3PDH